Glycerophospholipid metabolism in Flavisolibacter ginsengisoli
Subsystem of 462367.0 (lanl/friendlyNets), a genome-scale metabolic model of Flavisolibacter ginsengisoli. It holds 4 reactions and 4 genes.
The model file names no subsystems; reactions are grouped by the subsystem or pathway that their identifiers have in BiGG, VMH, KEGG or MetaCyc, so a group may be only a fragment of its pathway.

1. sn-Glycero-3-phosphocholine glycerophosphohydrolase, EC 3.1.4.2, 3.1.4.46
   Glycerophosphocholine + H2O => Choline + H+ + Glycerol-3-phosphate  (cytosol)
   Genes: SHE84301.1 or SHF18778.1 or SHF20120.1

2. sn-Glycerol-3-phosphate:NADP+ 2-oxidoreductase, EC 1.1.1.94
   NADP + Glycerol-3-phosphate <=> NADPH + H+ + Glycerone-phosphate  (cytosol)
   Genes: SHE72739.1

3. sn-Glycerol-3-phosphate:NAD+ 2-oxidoreductase, EC 1.1.1.8, 1.1.1.94
   NAD + Glycerol-3-phosphate <=> NADH + H+ + Glycerone-phosphate  (cytosol)
   Genes: SHE72739.1

4. sn-Glycero-3-phosphoethanolamine glycerophosphohydrolase, EC 3.1.4.2, 3.1.4.46
   Glycerophosphoethanolamine + H2O => Aminoethanol + H+ + Glycerol-3-phosphate  (cytosol)
   Genes: SHE84301.1 or SHF18778.1 or SHF20120.1

Genes: SHE72739.1, SHE84301.1, SHF18778.1, SHF20120.1